Biosynthesis of cofactors - Misgurnus anguillicaudatus (oriental weatherfish)
KEGG pathway manu01240
Organism: Misgurnus anguillicaudatus (oriental weatherfish) (Eukaryotes > Animals > Fishes > Cypriniformes)
Genes are placed on KEGG's reference pathway by orthology. The organism may not use every step.
Class: Pathway map

Heme biosynthesis, animals and fungi, glycine => heme (module M00868, complete in this genome)
1) Glycine => 5-Aminolevulinate. Succinyl-CoA + Glycine <=> 5-Aminolevulinate + CoA + CO2 (R00830, EC 2.3.1.37). Catalysed by 5-aminolevulinate synthase: alas2 (129413871), alas1 (129427517).
2) 5-Aminolevulinate => Porphobilinogen. 2 5-Aminolevulinate <=> Porphobilinogen + 2 H2O (R00036, EC 4.2.1.24). Catalysed by porphobilinogen synthase: alad (129441177).
3) Porphobilinogen => Hydroxymethylbilane. 4 Porphobilinogen + H2O <=> Hydroxymethylbilane + 4 Ammonia (R00084, EC 2.5.1.61). Catalysed by hydroxymethylbilane synthase: hmbsb (129438006), hmbsa (129440197).
4) Hydroxymethylbilane => Uroporphyrinogen III. Hydroxymethylbilane <=> Uroporphyrinogen III + H2O (R03165, EC 4.2.1.75). Catalysed by uroporphyrinogen-III synthase: uros (129421426).
5) Uroporphyrinogen III => Coproporphyrinogen III. Uroporphyrinogen III <=> Coproporphyrinogen III + 4 CO2 (R03197, EC 4.1.1.37). Catalysed by uroporphyrinogen decarboxylase: urod (129442189).
6) Coproporphyrinogen III => Protoporphyrinogen IX. Coproporphyrinogen III + Oxygen <=> Protoporphyrinogen IX + 2 CO2 + 2 H2O (R03220, EC 1.3.3.3). Catalysed by coproporphyrinogen III oxidase: cpox (129413999).
7) Protoporphyrinogen IX => Protoporphyrin. Protoporphyrinogen IX + 3 Oxygen <=> Protoporphyrin + 3 Hydrogen peroxide (R03222, EC 1.3.3.4). Catalysed by protoporphyrinogen/coproporphyrinogen III oxidase: ppox (129448548).
8) Protoporphyrin => Heme. Protoporphyrin + Fe2+ <=> Heme + 2 H+ (R00310, EC 4.98.1.1). Catalysed by protoporphyrin/coproporphyrin ferrochelatase: fech (129423758).

Ubiquinone biosynthesis, eukaryotes, 4-hydroxybenzoate + polyprenyl-PP => ubiquinone (module M00128, complete in this genome)
1) 4-Hydroxybenzoate + all-trans-Polyprenyl diphosphate => 4-Hydroxy-3-polyprenylbenzoate. all-trans-Polyprenyl diphosphate + 4-Hydroxybenzoate <=> 4-Hydroxy-3-polyprenylbenzoate + Diphosphate (R05000, EC 2.5.1.39). Catalysed by 4-hydroxybenzoate polyprenyltransferase: coq2 (129441044).
2) 4-Hydroxy-3-polyprenylbenzoate => 3,4-Dihydroxy-5-polyprenylbenzoate. 4-Hydroxy-3-polyprenylbenzoate + 2 Reduced [2Fe-2S] ferredoxin + Oxygen + 2 H+ <=> 3,4-Dihydroxy-5-polyprenylbenzoate + 2 Oxidized [2Fe-2S] ferredoxin + H2O (R08770, EC 1.14.15.45). Catalysed by 4-hydroxy-3-polyprenylbenzoate 5-hydroxylase / 2-methoxy-6-polyprenylphenol 4-hydroxylase: coq6 (129417633).
3) 3,4-Dihydroxy-5-polyprenylbenzoate => 3-Methoxy-4-hydroxy-5-polyprenylbenzoate. 3,4-Dihydroxy-5-polyprenylbenzoate + S-Adenosyl-L-methionine <=> 3-Methoxy-4-hydroxy-5-polyprenylbenzoate + S-Adenosyl-L-homocysteine (R08771, EC 2.1.1.114). Catalysed by polyprenyldihydroxybenzoate methyltransferase / 3-demethylubiquinol 3-O-methyltransferase: coq3 (129448238).
4) 3-Methoxy-4-hydroxy-5-polyprenylbenzoate => 2-Polyprenyl-6-methoxyphenol. 3-Methoxy-4-hydroxy-5-polyprenylbenzoate <=> 2-Polyprenyl-6-methoxyphenol + CO2 (R08772, EC 4.1.1.130). Catalysed by 4-hydroxy-3-methoxy-5-polyprenylbenzoate decarboxylase: coq4 (129441179).
5) 2-Polyprenyl-6-methoxyphenol => 2-Methoxy-6-all-trans-polyprenyl-1,4-benzoquinol. 2-Polyprenyl-6-methoxyphenol + 2 Reduced [2Fe-2S] ferredoxin + Oxygen + 2 H+ <=> 2-Methoxy-6-all-trans-polyprenyl-1,4-benzoquinol + 2 Oxidized [2Fe-2S] ferredoxin + H2O (R13426, EC 1.14.15.46). Catalysed by 4-hydroxy-3-polyprenylbenzoate 5-hydroxylase / 2-methoxy-6-polyprenylphenol 4-hydroxylase: coq6.
6) 2-Methoxy-6-all-trans-polyprenyl-1,4-benzoquinol => 5-Methoxy-2-methyl-3-(all-trans-polyprenyl)benzene-1,4-diol. S-Adenosyl-L-methionine + 2-Methoxy-6-all-trans-polyprenyl-1,4-benzoquinol <=> S-Adenosyl-L-homocysteine + 5-Methoxy-2-methyl-3-(all-trans-polyprenyl)benzene-1,4-diol (R09737, EC 2.1.1.201). Catalysed by 2-methoxy-6-polyprenyl-1,4-benzoquinol methylase: coq5 (129439771).
7) 5-Methoxy-2-methyl-3-(all-trans-polyprenyl)benzene-1,4-diol => 2-Polyprenyl-3-methyl-6-methoxy-1,4-benzoquinone. Reaction R13456. No gene is listed for this step.
8) 2-Polyprenyl-3-methyl-6-methoxy-1,4-benzoquinone => 2-Polyprenyl-3-methyl-5-hydroxy-6-methoxy-1,4-benzoquinone. 2-Polyprenyl-3-methyl-6-methoxy-1,4-benzoquinone + NADH + Oxygen <=> 2-Polyprenyl-3-methyl-5-hydroxy-6-methoxy-1,4-benzoquinone + NAD+ + H2O (R13408, EC 1.14.13.253). Catalysed by 3-demethoxyubiquinone 3-hydroxylase (NADH): coq7 (129451003).
9) 2-Polyprenyl-3-methyl-5-hydroxy-6-methoxy-1,4-benzoquinone => Ubiquinone. 2-Polyprenyl-3-methyl-5-hydroxy-6-methoxy-1,4-benzoquinone + S-Adenosyl-L-methionine <=> Ubiquinone + S-Adenosyl-L-homocysteine (R08781, EC 2.1.1.64). Catalysed by polyprenyldihydroxybenzoate methyltransferase / 3-demethylubiquinol 3-O-methyltransferase: coq3.

Adenine ribonucleotide biosynthesis, IMP => ADP,ATP (module M00049, complete in this genome)
1) IMP => N6-(1,2-Dicarboxyethyl)-AMP. GTP + IMP + L-Aspartate <=> GDP + Orthophosphate + N6-(1,2-Dicarboxyethyl)-AMP (R01135, EC 6.3.4.4). Catalysed by adenylosuccinate synthase: adss2 (129416025), adss1 (129418038), adss2l (129424057).
2) N6-(1,2-Dicarboxyethyl)-AMP => AMP. N6-(1,2-Dicarboxyethyl)-AMP <=> Fumarate + AMP (R01083, EC 4.3.2.2). Catalysed by adenylosuccinate lyase: adsl (129436445).
3) AMP => ADP. ATP + AMP <=> 2 ADP (R00127, EC 2.7.4.3). Catalysed by adenylate kinase: ak7b (129418320), ak8 (129440166), ak1 (129440774), ak5l (129440987), ak5 (129442609), ak4 (129450114), ak2 (129455829); adenylate kinase: ak6 (129440071); adenylate/nucleoside-diphosphate kinase: ak9 (129429550). Alternatively: Nucleoside triphosphate + AMP <=> NDP + ADP (R00333, EC 2.7.4.10). Catalysed by nucleoside-triphosphate--adenylate kinase: ak3 (129447277).
4) ADP => ATP. ATP + NDP <=> ADP + Nucleoside triphosphate (R00331, EC 2.7.4.6). Catalysed by nucleoside-diphosphate kinase: nme2a (129420385), nme4 (129421680), nme6 (129429011), nme3 (129436285), nme7 (129450617), 129456030; adenylate/nucleoside-diphosphate kinase: ak9.

Pyrimidine ribonucleotide biosynthesis, UMP => UDP/UTP,CDP/CTP (module M00052, complete in this genome)
1) UMP <=> UDP. ATP + UMP <=> ADP + UDP (R00158, EC 2.7.4.14). Catalysed by UMP-CMP kinase: cmpk1 (129442711); UMP-CMP kinase 2, mitochondrial: cmpk2 (129417189).
2) UDP <=> UTP. ATP + UDP <=> ADP + UTP (R00156, EC 2.7.4.6). Catalysed by nucleoside-diphosphate kinase: nme2a, nme4, nme6, nme3, nme7, 129456030; adenylate/nucleoside-diphosphate kinase: ak9.
3) UTP => CTP. ATP + UTP + Ammonia <=> ADP + Orthophosphate + CTP (R00571, EC 6.3.4.2). Catalysed by CTP synthase: ctps1b (129448328), ctps1a (129455569). Alternatively: ATP + UTP + L-Glutamine + H2O <=> ADP + Orthophosphate + CTP + L-Glutamate (R00573, EC 6.3.4.2). Catalysed by CTP synthase: ctps1b, ctps1a.
4) CTP <=> CDP. ATP + CDP <=> ADP + CTP (R00570, EC 2.7.4.6). Catalysed by nucleoside-diphosphate kinase: nme2a, nme4, nme6, nme3, nme7, 129456030; adenylate/nucleoside-diphosphate kinase: ak9.

C1-unit interconversion, eukaryotes (module M00141, complete in this genome)
1) Tetrahydrofolate => 5,10-Methylenetetrahydrofolate. 5,10-Methylenetetrahydrofolate + Glycine + H2O <=> Tetrahydrofolate + L-Serine (R00945, EC 2.1.2.1). Catalysed by glycine hydroxymethyltransferase: shmt1 (129432747), shmt2 (141365762).
2) 5,10-Methylenetetrahydrofolate <=> 5,10-Methenyltetrahydrofolate. 5,10-Methylenetetrahydrofolate + NADP+ <=> 5,10-Methenyltetrahydrofolate + NADPH (R01220, EC 1.5.1.5). Catalysed by methylenetetrahydrofolate dehydrogenase (NADP+) / methenyltetrahydrofolate cyclohydrolase / formyltetrahydrofolate synthetase: mthfd1b (129426621). Alternatively: 5,10-Methylenetetrahydrofolate + NAD+ <=> 5,10-Methenyltetrahydrofolate + NADH (R01218, EC 1.5.1.15). Catalysed by methylenetetrahydrofolate dehydrogenase(NAD+) / 5,10-methenyltetrahydrofolate cyclohydrolase: mthfd2l (129414249), mthfd2 (129440791).
3) 5,10-Methenyltetrahydrofolate <=> 10-Formyltetrahydrofolate. 5,10-Methenyltetrahydrofolate + H2O <=> 10-Formyltetrahydrofolate + H+ (R01655, EC 3.5.4.9). Catalysed by methylenetetrahydrofolate dehydrogenase (NADP+) / methenyltetrahydrofolate cyclohydrolase / formyltetrahydrofolate synthetase: mthfd1b; methylenetetrahydrofolate dehydrogenase(NAD+) / 5,10-methenyltetrahydrofolate cyclohydrolase: mthfd2l, mthfd2.
4) 10-Formyltetrahydrofolate => Tetrahydrofolate. Tetrahydrofolate + Formate + ATP <=> ADP + Orthophosphate + 10-Formyltetrahydrofolate (R00943, EC 6.3.4.3). Catalysed by methylenetetrahydrofolate dehydrogenase (NADP+) / methenyltetrahydrofolate cyclohydrolase / formyltetrahydrofolate synthetase: mthfd1b; monofunctional C1-tetrahydrofolate synthase, mitochondrial: mthfd1l (129429518).

Coenzyme A biosynthesis, pantothenate => CoA (module M00120, complete in this genome)
1) Pantothenate => D-4'-Phosphopantothenate. ATP + Pantothenate <=> ADP + D-4'-Phosphopantothenate (R03018, EC 2.7.1.33). Catalysed by type II pantothenate kinase: pank2 (129416829), pank1a (129417206), pank1b (129420752).
2) D-4'-Phosphopantothenate => (R)-4'-Phosphopantothenoyl-L-cysteine. ATP + D-4'-Phosphopantothenate + L-Cysteine <=> AMP + Diphosphate + (R)-4'-Phosphopantothenoyl-L-cysteine (R04230, EC 6.3.2.51). Catalysed by phosphopantothenate---cysteine ligase (ATP): ppcs (129428053).
3) (R)-4'-Phosphopantothenoyl-L-cysteine => Pantetheine 4'-phosphate. (R)-4'-Phosphopantothenoyl-L-cysteine <=> Pantetheine 4'-phosphate + CO2 (R03269, EC 4.1.1.36). Catalysed by phosphopantothenoylcysteine decarboxylase: ppcdc (129419086).
4) Pantetheine 4'-phosphate => Dephospho-CoA. ATP + Pantetheine 4'-phosphate <=> Diphosphate + Dephospho-CoA (R03035, EC 2.7.7.3). Catalysed by phosphopantetheine adenylyltransferase / dephospho-CoA kinase: coasy (129426488).
5) Dephospho-CoA => CoA. ATP + Dephospho-CoA <=> ADP + CoA (R00130, EC 2.7.1.24). Catalysed by dephospho-CoA kinase: dcakd (129426475); phosphopantetheine adenylyltransferase / dephospho-CoA kinase: coasy.

Molybdenum cofactor biosynthesis, GTP => molybdenum cofactor (module M00880, complete in this genome)
1) GTP => (8S)-3',8-Cyclo-7,8-dihydroguanosine 5'-triphosphate. GTP + S-Adenosyl-L-methionine + Reduced acceptor <=> (8S)-3',8-Cyclo-7,8-dihydroguanosine 5'-triphosphate + 5'-Deoxyadenosine + L-Methionine + Acceptor (R09394, EC 4.1.99.22). Catalysed by GTP 3',8-cyclase / cyclic pyranopterin monophosphate synthase: 129417554.
2) (8S)-3',8-Cyclo-7,8-dihydroguanosine 5'-triphosphate => Precursor Z. (8S)-3',8-Cyclo-7,8-dihydroguanosine 5'-triphosphate + H2O <=> Precursor Z + Diphosphate (R11372, EC 4.6.1.17). Catalysed by GTP 3',8-cyclase / cyclic pyranopterin monophosphate synthase: 129417554.
3) Precursor Z => Molybdopterin. Precursor Z + 2 Thiocarboxy-[sulfur-carrier protein] <=> Molybdopterin + 2 Sulfur-carrier protein (R09395, EC 2.8.1.12). Catalysed by molybdopterin synthase catalytic subunit: 129447315.
4) Molybdopterin => Adenylated molybdopterin. ATP + Molybdopterin <=> Diphosphate + Adenylated molybdopterin (R09726, EC 2.7.7.75). Catalysed by gephyrin: 129417213, gphnb (129429634), gphna (141365358).
5) Adenylated molybdopterin => Molybdoenzyme molybdenum cofactor. Adenylated molybdopterin + Molybdate <=> Molybdoenzyme molybdenum cofactor + AMP + H2O (R09735, EC 2.10.1.1). Catalysed by gephyrin: 129417213, gphnb, gphna.

Lipoic acid biosynthesis, animals and bacteria, octanoyl-ACP => dihydrolipoyl-H => dihydrolipoyl-E2 (module M00883, complete in this genome)
1) Octanoyl-[acp] => [Glycine cleavage system H]-N6-octanoyl-L-lysine. Octanoyl-[acp] + Glycine cleavage system H <=> [Glycine cleavage system H]-N6-octanoyl-L-lysine + Acyl-carrier protein (R12428, EC 2.3.1.181). Catalysed by lipoyl(octanoyl) transferase 2: lipt2 (129437495).
2) [Glycine cleavage system H]-N6-octanoyl-L-lysine => Dihydrolipoylprotein. [Glycine cleavage system H]-N6-octanoyl-L-lysine + [Fe-S] cluster scaffold protein carrying a [4Fe-4S]2+ cluster + 2 S-Adenosyl-L-methionine + 2 Reduced [2Fe-2S] ferredoxin + 8 H+ <=> Dihydrolipoylprotein + [Fe-S] cluster scaffold protein + 2 Hydrogen sulfide + 4 Fe2+ + 2 L-Methionine + 2 5'-Deoxyadenosine + 2 Oxidized [2Fe-2S] ferredoxin (R12424, EC 2.8.1.8). Catalysed by lipoyl synthase: lias (129444638).
3) Dihydrolipoylprotein => Enzyme N6-(dihydrolipoyl)lysine. Dihydrolipoylprotein + Lipoyl-carrier protein E2 <=> Glycine cleavage system H + Enzyme N6-(dihydrolipoyl)lysine (R12432, EC 2.3.1.204). Catalysed by lipoyltransferase 1: lipt1 (129444202).

Glutathione biosynthesis, glutamate => glutathione (module M00118, complete in this genome)
1) L-Glutamate => gamma-L-Glutamyl-L-cysteine. ATP + L-Glutamate + L-Cysteine <=> ADP + Orthophosphate + gamma-L-Glutamyl-L-cysteine (R00894, EC 6.3.2.2). Catalysed by glutamate---cysteine ligase catalytic subunit: gclc (129415702); glutamate---cysteine ligase regulatory subunit: gclm (129413834).
2) gamma-L-Glutamyl-L-cysteine => Glutathione. ATP + gamma-L-Glutamyl-L-cysteine + Glycine <=> ADP + Orthophosphate + Glutathione (R00497, EC 6.3.2.3). Catalysed by glutathione synthase: gss (129430642).

Ascorbate biosynthesis, animals, glucose-1P => ascorbate (module M00129, partly present)
1) D-Glucose 1-phosphate => UDP-glucose. UTP + D-Glucose 1-phosphate <=> Diphosphate + UDP-glucose (R00289, EC 2.7.7.9). Catalysed by UTP--glucose-1-phosphate uridylyltransferase: ugp2b (129417505), ugp2a (129444102).
2) UDP-glucose => UDP-glucuronate. UDP-glucose + H2O + 2 NAD+ <=> UDP-glucuronate + 2 NADH + 2 H+ (R00286, EC 1.1.1.22). Catalysed by UDPglucose 6-dehydrogenase: ugdh (129444637).
3) UDP-glucuronate => beta-D-Glucuronoside. UDP-glucuronate + ROH <=> UDP + beta-D-Glucuronoside (R01383, EC 2.4.1.17). Catalysed by glucuronosyltransferase: 129413710, 129413796, ugt5f1 (129419062), 129426411, 129428195, ugt5a5 (129433773), 129433774, 129433776, 129433777, 129433778, ugt2b3 (129439644), 129439645, 129439647, ugt5g1 (129439881), 129444997, 129444998, 129445001, 129445004, ugt5d1 (129446952), 129451590, 129451592, 141362170.
4) beta-D-Glucuronoside => D-Glucuronate. H2O + beta-D-Glucuronoside <=> D-Glucuronate + Alcohol (R01478, EC 3.2.1.31). Catalysed by beta-glucuronidase: gusb (129439525).
5) D-Glucuronate => L-Gulonate. L-Gulonate + NADP+ <=> D-Glucuronate + NADPH + H+ (R01481, EC 1.1.1.2). Catalysed by alcohol dehydrogenase (NADP+): akr1a1a (129440567), akr1a1b (129449975).
6) L-Gulonate => L-Gulono-1,4-lactone. L-Gulono-1,4-lactone + H2O <=> L-Gulonate (R02933, EC 3.1.1.17). Catalysed by gluconolactonase: rgn (129450256).
7) L-Gulono-1,4-lactone => Ascorbate. Reaction R03184 then R00647 or R10053. No gene is listed for this step.

De novo pyrimidine biosynthesis, glutamine (+ PRPP) => UMP (module M00051, partly present)
1) L-Glutamine => Carbamoyl phosphate. 2 ATP + L-Glutamine + HCO3- + H2O <=> 2 ADP + Orthophosphate + L-Glutamate + Carbamoyl phosphate (R00575, EC 6.3.5.5). Catalysed by carbamoyl-phosphate synthase / aspartate carbamoyltransferase / dihydroorotase: cad (129429072).
2) Carbamoyl phosphate => N-Carbamoyl-L-aspartate. Carbamoyl phosphate + L-Aspartate <=> Orthophosphate + N-Carbamoyl-L-aspartate (R01397, EC 2.1.3.2). Catalysed by carbamoyl-phosphate synthase / aspartate carbamoyltransferase / dihydroorotase: cad.
3) N-Carbamoyl-L-aspartate => (S)-Dihydroorotate. (S)-Dihydroorotate + H2O <=> N-Carbamoyl-L-aspartate (R01993, EC 3.5.2.3). Catalysed by carbamoyl-phosphate synthase / aspartate carbamoyltransferase / dihydroorotase: cad.
4) (S)-Dihydroorotate => Orotate. (S)-Dihydroorotate + Quinone <=> Orotate + Hydroquinone (R01868, EC 1.3.5.2). Catalysed by dihydroorotate dehydrogenase: dhodh (129452471).
5) Orotate + 5-Phospho-alpha-D-ribose 1-diphosphate => Orotidine 5'-phosphate. Orotidine 5'-phosphate + Diphosphate <=> Orotate + 5-Phospho-alpha-D-ribose 1-diphosphate (R01870, EC 2.4.2.10). Catalysed by uridine monophosphate synthetase: 129451434, umps (141350253).
6) Orotidine 5'-phosphate => UMP. Orotidine 5'-phosphate <=> UMP + CO2 (R00965, EC 4.1.1.23). Catalysed by uridine monophosphate synthetase: 129451434, umps.

Heme biosynthesis, bacteria, glutamyl-tRNA => coproporphyrin III => heme (module M00926, partly present)
1) L-Glutamyl-tRNA(Glu) => (S)-4-Amino-5-oxopentanoate. Reaction R04109. No gene is listed for this step.
2) (S)-4-Amino-5-oxopentanoate => 5-Aminolevulinate. Reaction R02272. No gene is listed for this step.
3) 5-Aminolevulinate => Porphobilinogen. Reaction R00036 (alad), as in step 2 of module M00868.
4) Porphobilinogen => Hydroxymethylbilane. Reaction R00084 (hmbsb, hmbsa), as in step 3 of module M00868.
5) Hydroxymethylbilane => Uroporphyrinogen III. Reaction R03165 (uros), as in step 4 of module M00868.
6) Uroporphyrinogen III => Coproporphyrinogen III. Reaction R03197 (urod), as in step 5 of module M00868.
7) Coproporphyrinogen III => Coproporphyrin III. Coproporphyrinogen III + 3 Oxygen <=> Coproporphyrin III + 3 Hydrogen peroxide (R04178, EC 1.3.3.15). Catalysed by protoporphyrinogen/coproporphyrinogen III oxidase: ppox.
8) Coproporphyrin III => Fe-coproporphyrin III. Fe-coproporphyrin III + 2 H+ <=> Coproporphyrin III + Fe2+ (R11329, EC 4.99.1.9). Catalysed by protoporphyrin/coproporphyrin ferrochelatase: fech.
9) Fe-coproporphyrin III => Heme. Reaction R11522. No gene is listed for this step.

NAD biosynthesis, tryptophan => quinolinate => NAD (module M00912, partly present)
1) L-Tryptophan => L-Formylkynurenine. L-Tryptophan + Oxygen <=> L-Formylkynurenine (R00678, EC 1.13.11.11, 1.13.11.52). Catalysed by tryptophan 2,3-dioxygenase: tdo2a (129422916), tdo2b (129427989); indoleamine 2,3-dioxygenase: ido1 (129413756).
2) L-Formylkynurenine => L-Kynurenine. L-Formylkynurenine + H2O <=> Formate + L-Kynurenine (R01959, EC 3.5.1.9). Catalysed by arylformamidase: afmid (129427567).
3) L-Kynurenine => 3-Hydroxy-L-kynurenine. L-Kynurenine + Oxygen + NADPH + H+ <=> 3-Hydroxy-L-kynurenine + NADP+ + H2O (R01960, EC 1.14.13.9). Catalysed by kynurenine 3-monooxygenase: kmo (129416575).
4) 3-Hydroxy-L-kynurenine => 3-Hydroxyanthranilate. 3-Hydroxy-L-kynurenine + H2O <=> 3-Hydroxyanthranilate + L-Alanine (R02668, EC 3.7.1.3). Catalysed by kynureninase: kynu (129450649).
5) 3-Hydroxyanthranilate => 2-Amino-3-carboxymuconate semialdehyde. 3-Hydroxyanthranilate + Oxygen <=> 2-Amino-3-carboxymuconate semialdehyde (R02665, EC 1.13.11.6). Catalysed by 3-hydroxyanthranilate 3,4-dioxygenase: haao (129416325).
6) 2-Amino-3-carboxymuconate semialdehyde => Quinolinate. Quinolinate + H2O <=> 2-Amino-3-carboxymuconate semialdehyde (R04293). Non-enzymatic.
7) Quinolinate => Nicotinate D-ribonucleotide. Reaction R03348. No gene is listed for this step.
8) Nicotinate D-ribonucleotide => Deamino-NAD+. Reaction R03005. No gene is listed for this step.
9) Deamino-NAD+ => NAD+. ATP + Deamino-NAD+ + L-Glutamine + H2O <=> AMP + Diphosphate + NAD+ + L-Glutamate (R00257, EC 6.3.5.1). Catalysed by NAD+ synthase (glutamine-hydrolysing): 129451274.

Lipoic acid biosynthesis, plants and bacteria, octanoyl-ACP => dihydrolipoyl-E2/H (module M00881, partly present)
1) Octanoyl-[acp] => [Lipoyl-carrier protein E2]-N6-octanoyl-L-lysine. Octanoyl-[acp] + Lipoyl-carrier protein E2 <=> [Lipoyl-carrier protein E2]-N6-octanoyl-L-lysine + Acyl-carrier protein (R12427, EC 2.3.1.181). Catalysed by lipoyltransferase 1: lipt1.
2) [Lipoyl-carrier protein E2]-N6-octanoyl-L-lysine => Enzyme N6-(dihydrolipoyl)lysine. [Lipoyl-carrier protein E2]-N6-octanoyl-L-lysine + [Fe-S] cluster scaffold protein carrying a [4Fe-4S]2+ cluster + 2 S-Adenosyl-L-methionine + 2 Reduced [2Fe-2S] ferredoxin + 8 H+ <=> Enzyme N6-(dihydrolipoyl)lysine + [Fe-S] cluster scaffold protein + 2 Hydrogen sulfide + 4 Fe2+ + 2 L-Methionine + 2 5'-Deoxyadenosine + 2 Oxidized [2Fe-2S] ferredoxin (R12423, EC 2.8.1.8). Catalysed by lipoyl synthase: lias.
3) From the substrate of step 1: Octanoyl-[acp] => [Glycine cleavage system H]-N6-octanoyl-L-lysine. Reaction R12428 (lipt2), as in step 1 of module M00883.
4) [Glycine cleavage system H]-N6-octanoyl-L-lysine => Dihydrolipoylprotein. Reaction R12424 (lias), as in step 2 of module M00883.

Further reactions
* L-Glutamate => L-Glutamyl-tRNA(Glu). tRNA(Glu) + L-Glutamate + ATP <=> L-Glutamyl-tRNA(Glu) + Diphosphate + AMP (R05578, EC 6.1.1.17). Catalysed by glutamyl-tRNA synthetase: ears2 (129443781); bifunctional glutamyl/prolyl-tRNA synthetase: eprs1 (129417193).
* Malonyl-[acp] methyl ester => 3-Ketoglutaryl-[acp] methyl ester. Malonyl-[acp] methyl ester + Malonyl-[acyl-carrier protein] <=> 3-Ketoglutaryl-[acp] methyl ester + CO2 + Acyl-carrier protein (R10115, EC 2.3.1.179). Catalysed by 3-oxoacyl-[acyl-carrier-protein] synthase II: oxsm (129455792).
* Glutaryl-[acp] methyl ester => 3-Ketopimeloyl-[acp] methyl ester. Glutaryl-[acp] methyl ester + Malonyl-[acyl-carrier protein] <=> 3-Ketopimeloyl-[acp] methyl ester + CO2 + Acyl-carrier protein (R10119, EC 2.3.1.179). Catalysed by 3-oxoacyl-[acyl-carrier-protein] synthase II: oxsm.
* Riboflavin => FMN. ATP + Riboflavin <=> ADP + FMN (R00549, EC 2.7.1.26). Catalysed by riboflavin kinase: rfk (129414220).
* FMN => FAD. ATP + FMN <=> Diphosphate + FAD (R00161, EC 2.7.7.2). Catalysed by FAD synthetase: flad1 (129447954).
* 5-Methoxy-2-methyl-3-(all-trans-polyprenyl)benzene-1,4-diol => 3-Demethylubiquinol. 5-Methoxy-2-methyl-3-(all-trans-polyprenyl)benzene-1,4-diol + Reduced acceptor + Oxygen <=> 3-Demethylubiquinol + Acceptor + H2O (R12067, EC 1.14.99.60). Catalysed by 3-demethoxyubiquinol 3-hydroxylase: coq7.
* Cob(II)yrinate a,c diamide => Adenosyl cobyrinate a,c diamide. 2 ATP + 2 Cob(II)yrinate a,c diamide + [Reduced NADPH---hemoprotein reductase] <=> 2 Triphosphate + 2 Adenosyl cobyrinate a,c diamide + [Oxidized NADPH---hemoprotein reductase] (R12184, EC 2.5.1.17). Catalysed by cob(I)alamin adenosyltransferase: mmab (129439824).
* D-Fructose 6-phosphate => D-Mannose 6-phosphate. D-Mannose 6-phosphate <=> D-Fructose 6-phosphate (R00772, EC 5.3.1.8). Catalysed by mannose-6-phosphate isomerase: mpi (129433831).
* D-Mannose 6-phosphate <=> D-Mannose 1-phosphate (R01818, EC 5.4.2.8). Catalysed by phosphomannomutase: 129436839, pmm2 (129445011).
* D-Mannose 1-phosphate => GDP-mannose. GTP + D-Mannose 1-phosphate <=> Diphosphate + GDP-mannose (R00885, EC 2.7.7.13). Catalysed by mannose-1-phosphate guanylyltransferase: gmppab (129451108), gmppaa (129451911), gmppb (129453837).
* Dihydropteroate => Dihydrofolate. ATP + Dihydropteroate + L-Glutamate <=> ADP + Orthophosphate + Dihydrofolate (R02237, EC 6.3.2.17). Catalysed by folylpolyglutamate synthase: fpgs (129423125).
* Dihydrofolate <=> Tetrahydrofolate. Tetrahydrofolate + NAD+ <=> Dihydrofolate + NADH + H+ (R00936, EC 1.5.1.3). Catalysed by dihydrofolate reductase: 129419706, dhfr (129440067).
* Dihydrofolate <=> Tetrahydrofolate. Tetrahydrofolate + NADP+ <=> Dihydrofolate + NADPH + H+ (R00939, EC 1.5.1.3). Catalysed by dihydrofolate reductase: 129419706, dhfr.
* 2-Oxo-3-hydroxy-4-phosphobutanoate <=> O-Phospho-4-hydroxy-L-threonine. O-Phospho-4-hydroxy-L-threonine + 2-Oxoglutarate <=> 2-Oxo-3-hydroxy-4-phosphobutanoate + L-Glutamate (R05085, EC 2.6.1.52). Catalysed by phosphoserine aminotransferase: psat1 (129420415).
* Pyridoxine phosphate => Pyridoxal phosphate. Pyridoxine phosphate + Oxygen <=> Hydrogen peroxide + Pyridoxal phosphate (R00278, EC 1.4.3.5). Catalysed by pyridoxamine 5'-phosphate oxidase: pnpo (129420820).
* Thiamin monophosphate => Thiamine. Thiamin monophosphate + H2O <=> Thiamine + Orthophosphate (R02135, EC 3.1.3.1). Catalysed by alkaline phosphatase: alpl (129427788), 129437395, alpi.2 (129453358), alpi.1 (129454280), 141361617.
* Thiamine => Thiamin diphosphate. ATP + Thiamine <=> AMP + Thiamin diphosphate (R00619, EC 2.7.6.2). Catalysed by thiamine pyrophosphokinase: tpk1 (129425974).
* L-Aspartate => Iminoaspartate. L-Aspartate + NAD+ <=> Iminoaspartate + NADH + H+ (R07410, EC 1.4.1.21). Catalysed by aspartate dehydrogenase: aspdh (129436256).
* L-Aspartate => Iminoaspartate. L-Aspartate + NADP+ <=> Iminoaspartate + NADPH + H+ (R07407, EC 1.4.1.21). Catalysed by aspartate dehydrogenase: aspdh.
* L-Valine <=> 3-Methyl-2-oxobutanoic acid. L-Valine + 2-Oxoglutarate <=> 3-Methyl-2-oxobutanoic acid + L-Glutamate (R01214, EC 2.6.1.42). Catalysed by branched-chain amino acid aminotransferase: bcat1 (129432220), bcat2 (129436143).
* 3-Aminopropanal => beta-Alanine. 3-Aminopropanal + NAD+ + H2O <=> beta-Alanine + NADH + H+ (R00904, EC 1.2.1.3). Catalysed by aldehyde dehydrogenase (NAD+): aldh3a2b (129423425), aldh16a1 (129436073), aldh3a1 (129437936), aldh3a2a (129437938), 129440831.
* 7,8-Dihydroneopterin 3'-triphosphate => 7,8-Dihydroneopterin. 7,8-Dihydroneopterin 3'-triphosphate + 3 H2O <=> 7,8-Dihydroneopterin + 3 Orthophosphate (R04620, EC 3.1.3.1). Catalysed by alkaline phosphatase: alpl, 129437395, alpi.2, alpi.1, 141361617.
* Phylloquinol => Vitamin K1 epoxide. Gla protein + Vitamin K1 epoxide + H2O <=> Gla protein precursor + Phylloquinol + CO2 + Oxygen (R05144, EC 4.1.1.90). Catalysed by vitamin K-dependent gamma-carboxylase: ggcx (129447196).
* Vitamin K1 epoxide => Phylloquinone. Phylloquinone + Oxidized dithiothreitol + H2O <=> Vitamin K1 epoxide + Dithiothreitol (R03511, EC 1.17.4.4). Catalysed by vitamin-K-epoxide reductase (warfarin-sensitive): vkorc1l1 (129439534).
* Phylloquinone => Phylloquinol. Phylloquinone + NADH + H+ <=> Phylloquinol + NAD+ (R03816, EC 1.6.5.2). Catalysed by NAD(P)H dehydrogenase (quinone): nqo1 (129452378).
* Heme => Heme O. Heme + H2O + trans,trans-Farnesyl diphosphate <=> Heme O + Diphosphate (R07411, EC 2.5.1.141). Catalysed by heme o synthase: cox10 (129420451).
* Heme O => Heme A. Heme O + H2O + 2 Acceptor <=> Heme A + 2 Reduced acceptor (R07412, EC 1.17.99.9). Catalysed by heme a synthase: cox15 (129416468).
* GTP => 7,8-Dihydroneopterin 3'-triphosphate. GTP + H2O <=> 7,8-Dihydroneopterin 3'-triphosphate + Formate (R00424, EC 3.5.4.16). Catalysed by GTP cyclohydrolase IA: gch1 (129417743), gch2 (129420792).
* 7,8-Dihydroneopterin 3'-triphosphate => 6-Pyruvoyltetrahydropterin. 7,8-Dihydroneopterin 3'-triphosphate <=> 6-Pyruvoyltetrahydropterin + Triphosphate (R04286, EC 4.2.3.12). Catalysed by 6-pyruvoyltetrahydropterin/6-carboxytetrahydropterin synthase: pts (129421466).
* 6-Pyruvoyltetrahydropterin => Tetrahydrobiopterin. Tetrahydrobiopterin + 2 NADP+ <=> 6-Pyruvoyltetrahydropterin + 2 NADPH + 2 H+ (R08208, EC 1.1.1.153). Catalysed by sepiapterin reductase: sprb (129413584), spra (129440757).
* Menaquinol => 2,3-Epoxymenaquinone. 2,3-Epoxymenaquinone + Gla protein + H2O <=> Menaquinol + Gla protein precursor + CO2 + Oxygen (R09991, EC 4.1.1.90). Catalysed by vitamin K-dependent gamma-carboxylase: ggcx.
* 2,3-Epoxymenaquinone => Menaquinone. 2,3-Epoxymenaquinone + Dithiothreitol <=> Menaquinone + Oxidized dithiothreitol + H2O (R09992, EC 1.17.4.4). Catalysed by vitamin-K-epoxide reductase (warfarin-sensitive): vkorc1l1.
* Menaquinone => Menaquinol. Menaquinone + H+ + NADH <=> Menaquinol + NAD+ (R02964, EC 1.6.5.2). Catalysed by NAD(P)H dehydrogenase (quinone): nqo1.
* NAD+ => NADP+. ATP + NAD+ <=> ADP + NADP+ (R00104, EC 2.7.1.23). Catalysed by NAD+ kinase: 129414185, nadk2 (129424416), nadkb (129441894).
* Dihydrofolate <=> Folate. Dihydrofolate + NAD+ <=> Folate + NADH + H+ (R02235, EC 1.5.1.3). Catalysed by dihydrofolate reductase: 129419706, dhfr.
* Folate => Tetrahydrofolate. Tetrahydrofolate + 2 NAD+ <=> Folate + 2 NADH + 2 H+ (R00937, EC 1.5.1.3). Catalysed by dihydrofolate reductase: 129419706, dhfr.
* Tetrahydrofolate <=> THF-L-glutamate. ATP + Tetrahydrofolate + L-Glutamate <=> ADP + Orthophosphate + THF-L-glutamate (R00942, EC 6.3.2.17). Catalysed by folylpolyglutamate synthase: fpgs.
* Folate => Tetrahydrofolate. Tetrahydrofolate + 2 NADP+ <=> Folate + 2 NADPH + 2 H+ (R00940, EC 1.5.1.3). Catalysed by dihydrofolate reductase: 129419706, dhfr.
* Dihydrofolate <=> Folate. Dihydrofolate + NADP+ <=> Folate + NADPH + H+ (R02236, EC 1.5.1.3). Catalysed by dihydrofolate reductase: 129419706, dhfr.
* Enzyme N6-(dihydrolipoyl)lysine <=> Enzyme N6-(lipoyl)lysine. Enzyme N6-(dihydrolipoyl)lysine + NAD+ <=> Enzyme N6-(lipoyl)lysine + NADH + H+ (R07618, EC 1.8.1.4). Catalysed by dihydrolipoyl dehydrogenase: dld (129434140).
* beta-Carotene => Retinal. beta-Carotene + Oxygen <=> 2 Retinal (R00032, EC 1.13.11.63). Catalysed by beta-carotene 15,15'-dioxygenase: bco1 (129451007), bco1l (129451018).
* Pyridoxal <=> Pyridoxal phosphate. Pyridoxal phosphate + H2O <=> Pyridoxal + Orthophosphate (R00173, EC 3.1.3.74). Catalysed by pyridoxal phosphatase: pdxp (129446422); pyridoxal phosphate phosphatase PHOSPHO2: phospho2 (129450338).
* Pyridoxal <=> Pyridoxal phosphate. ATP + Pyridoxal <=> ADP + Pyridoxal phosphate (R00174, EC 2.7.1.35). Catalysed by pyridoxine kinase: pdxkb (129444182), pdxka (129451645).
* L-Methionine => S-Adenosyl-L-methionine. Orthophosphate + Diphosphate + S-Adenosyl-L-methionine <=> ATP + L-Methionine + H2O (R00177, EC 2.5.1.6). Catalysed by S-adenosylmethionine synthetase: mat1a (129415883), mat2b (129423139), mat2aa (129447204), mat2al (129447442).
* Nicotinate => Nicotinate D-ribonucleotide. Nicotinate D-ribonucleotide + Diphosphate + ADP + Orthophosphate <=> Nicotinate + 5-Phospho-alpha-D-ribose 1-diphosphate + ATP + H2O + H+ (R01724, EC 6.3.4.21). Catalysed by nicotinate phosphoribosyltransferase: naprt (129429146).
* Cob(I)alamin => Cobamide coenzyme. ATP + Cob(I)alamin <=> Triphosphate + Cobamide coenzyme (R01492, EC 2.5.1.17). Catalysed by cob(I)alamin adenosyltransferase: mmab.
* Pyridoxine <=> Pyridoxine phosphate. ATP + Pyridoxine <=> ADP + Pyridoxine phosphate (R01909, EC 2.7.1.35). Catalysed by pyridoxine kinase: pdxkb, pdxka.
* Pyridoxine <=> Pyridoxine phosphate. Pyridoxine + Orthophosphate <=> Pyridoxine phosphate + H2O (R01911, EC 3.1.3.74). Catalysed by pyridoxal phosphatase: pdxp; pyridoxal phosphate phosphatase PHOSPHO2: phospho2.
* Retinol <=> Retinal. Retinol + NAD+ <=> Retinal + NADH + H+ (R02124, EC 1.1.1.105). Catalysed by all-trans-retinol dehydrogenase (NAD+): 129429088, sdr16c5a (129442524), sdr16c5b (129452962).
* 3-(4-Hydroxyphenyl)pyruvate => Homogentisate. 3-(4-Hydroxyphenyl)pyruvate + Oxygen <=> Homogentisate + CO2 (R02521, EC 1.13.11.27). Catalysed by 4-hydroxyphenylpyruvate dioxygenase: hpdb (129414392), hpda (129439526).
* L-Cysteine => [Enzyme]-S-sulfanylcysteine. [Enzyme]-cysteine + L-Cysteine <=> [Enzyme]-S-sulfanylcysteine + L-Alanine (R07460, EC 2.8.1.7). Catalysed by cysteine desulfurase: nfs1 (129427888).
* Retinol <=> Retinal. Retinol + NADP+ <=> Retinal + NADPH + H+ (R08379, EC 1.1.1.300). Catalysed by short-chain dehydrogenase/reductase 3: dhrs3b (129427553), dhrs3a (129431000).
* 7,8-Dihydrobiopterin => Tetrahydrobiopterin. Tetrahydrobiopterin + NADP+ <=> 7,8-Dihydrobiopterin + NADPH + H+ (R11765, EC 1.5.1.3). Catalysed by dihydrofolate reductase: 129419706, dhfr.
* THF-polyglutamate <=> THF-polyglutamate. ATP + THF-polyglutamate(n) + L-Glutamate <=> ADP + Orthophosphate + THF-polyglutamate(n+1) (R04241, EC 6.3.2.17). Catalysed by folylpolyglutamate synthase: fpgs.
* THF-polyglutamate => Tetrahydrofolate. THF-polyglutamate + (n-1) H2O <=> Tetrahydrofolate + (n-1) L-Glutamate (R04242, EC 3.4.19.9). Catalysed by gamma-glutamyl hydrolase: gghl (129413986), ggh (129452904), 129453125.

Modules complete in this genome
* Ubiquinone biosynthesis, eukaryotes, 4-hydroxybenzoate + polyprenyl-PP => ubiquinone (M00128)
* Adenine ribonucleotide biosynthesis, IMP => ADP,ATP (M00049)
* Pyrimidine ribonucleotide biosynthesis, UMP => UDP/UTP,CDP/CTP (M00052)
* C1-unit interconversion, eukaryotes (M00141)
* Glutathione biosynthesis, glutamate => glutathione (M00118)
* Coenzyme A biosynthesis, pantothenate => CoA (M00120)
* Heme biosynthesis, animals and fungi, glycine => heme (M00868)
* Tetrahydrobiopterin biosynthesis, GTP => BH4 (M00842)
* Lipoic acid biosynthesis, eukaryotes, octanoyl-ACP => dihydrolipoyl-H (M00882)
* Lipoic acid biosynthesis, animals and bacteria, octanoyl-ACP => dihydrolipoyl-H => dihydrolipoyl-E2 (M00883)
* Molybdenum cofactor biosynthesis, GTP => molybdenum cofactor (M00880)
